Sulfur metabolism in an organism or community that the file does not name
Subsystem of 1496.2544.PATRIC.KEGGprot.bhi (csbl/cdifficile_diet_interactions), a genome-scale metabolic model of an organism or community that the file does not name. It holds 4 reactions and 5 genes.
The model file names no subsystems; reactions are grouped by the subsystem or pathway that their identifiers have in BiGG, VMH, KEGG or MetaCyc, so a group may be only a fragment of its pathway.
Identifiers like vfi:VF_A0081 are KEGG genes, often of other species, which seem to stand in for this genome's matching genes.

- Methyl sulfide + H2O + mql7 ⇌ DMSO + Menaquinol in the cytosol. dimethyl sulfide:menaquinone oxidoreductase (EC 1.8.5.3), encoded by vfi:VF_A0081.
- H2O + 3-phosphoadenylylsulfate → Phosphate + APS in the cytosol. 3'-Phospho-5'-Adenylyl Sulfate 3'-Phosphohydrolase (EC 3.1.3.7), encoded by cdc:CD196_1175 or oho:Oweho_1258.
- Alkanesulfonate + O2 + FMNH2 ⇌ RCHO + H2O + FMN + Sulfite in the cytosol. alkanesulfonate, reduced-FMN:oxygen oxidoreductase (EC 1.14.14.5), encoded by pam:PANA_1376.
- HCN + H2S2O3 ⇌ Thiocyanate + H+ + Sulfite in the cytosol. thiosulfate:cyanide sulfurtranserase (EC 2.8.1.1), encoded by cdf:CD630_15350.

Genes: vfi:VF_A0081, cdc:CD196_1175, oho:Oweho_1258, pam:PANA_1376, cdf:CD630_15350